Phenylpropanoid biosynthesis in Cutibacterium acnes HL046PA2
Subsystem of AGORA2 Cutibacterium acnes HL046PA2, a genome-scale metabolic model of Cutibacterium acnes HL046PA2, version 2.01. It holds 4 reactions and 2 genes.

1. Coniferyl aldehyde:NADP oxidoreductase (CALDHOR)
   Coniferaldehyde + H2O + NADP+ <-> Ferulate + 2 H+ + NADPH  (cytosol)
   Genes: HMPREF9593_RS01155 or WP_002541043.1

2. Coniferyl aldehyde:NAD oxidoreductase (CALDOR)
   Coniferaldehyde + H2O + NAD+ <-> Ferulate + 2 H+ + NADH  (cytosol)
   Genes: WP_002541043.1 or HMPREF9593_RS01155

3. sinapoyl aldehyde:NADP oxidoreductase (SALDOR)
   H2O + NADP+ + Sinapaldehyde <-> 2 H+ + NADPH + Sinapate  (cytosol)
   Genes: WP_002541043.1 or HMPREF9593_RS01155

4. sinapoyl aldehyde:NAD oxidoreductase (SPLALDOR)
   H2O + NAD+ + Sinapaldehyde <-> 2 H+ + NADH + Sinapate  (cytosol)
   Genes: WP_002541043.1 or HMPREF9593_RS01155

Genes: HMPREF9593_RS01155, WP_002541043.1